One subsystem of GCA_010669225.1 (dienerlab/2026_strain_course), a genome-scale metabolic model of an organism or community that the file does not name: 7 reactions and 2 genes.

reaction | equation | compartment | EC | gene rule | PMID
AMP:diphosphate phospho-D-ribosyltransferase | PRPP + Adenine → PPi + H+ + AMP | cytosol | 2.4.2.8 | CP048627_1_1801 | -
IMP:diphosphate phospho-D-ribosyltransferase | PRPP + HYXN → PPi + H+ + IMP | cytosol | 2.4.2.8 | CP048627_1_1801 | -
GMP:diphosphate 5-phospho-alpha-D-ribosyltransferase | PRPP + Guanine → PPi + H+ + GMP | cytosol | 2.4.2.22 | CP048627_1_1801 | -
XMP:pyrophosphate phosphoribosyltransferase | PRPP + XAN → PPi + H+ + XMP | cytosol | 2.4.2.22 | CP048627_1_1707 or CP048627_1_1801 | -
6-thioinosine 5'-monophosphate:diphosphate phospho-D-ribosyltransferase | PRPP + Mercaptopurine ⇌ PPi + 6-Thioinosine 5'-monophosphate | cytosol | 2.4.2.8 | CP048627_1_1801 | -
6-methylthiopurine 5'-monophosphate ribonucleotide:diphosphate phospho-D-ribosyltransferase | PRPP + 6-Methylmercaptopurine → PPi + 6-Methylthioinosine-5'-monophosphate | cytosol | 2.4.2.8 | CP048627_1_1801 | -
6-thioguanosine monophosphate:diphosphate phospho-D-ribosyltransferase | PRPP + Thioguanine ⇌ PPi + 6-Thioguanosine monophosphate | cytosol | 2.4.2.8 | CP048627_1_1801 | -

Subsystem: adenine salvage